A KEGG organism pathway
Organism: Equus asinus (ass) (Eukaryotes > Animals > Mammals > Perissodactyla) (part 12 of 14)
Derived from the reference map by orthology, which does not show that the pathway is active here.

[Further reactions]
  IV3Gala-nLc4-Cer <=> Type II B antigen. GDP-L-fucose + IV3Gala-nLc4-Cer <=> GDP + Type II B antigen (R06027, EC 2.4.1.-). Catalysed by galactoside 2-L-fucosyltransferase 1/2: FUT2, FUT1.
  Type II B antigen <=> III3,IV2Fuca,IV3Gala-nLc4-Cer. Type II B antigen + GDP-L-fucose <=> III3,IV2Fuca,IV3Gala-nLc4-Cer + GDP (R13174, EC 2.4.1.65). Catalysed by galactoside 3(4)-fucosyltransferase 3: 106832782.
  Paragloboside <=> IV2Fuc-nLc4Cer. GDP-L-fucose + Paragloboside <=> GDP + IV2Fuc-nLc4Cer (R06024, EC 2.4.1.69). Catalysed by galactoside 2-L-fucosyltransferase 1/2: FUT2, FUT1.
  IV2Fuc-nLc4Cer <=> Type II B antigen. UDP-D-galactose + IV2Fuc-nLc4Cer <=> UDP + Type II B antigen (R06029, EC 2.4.1.37). Catalysed by histo-blood group ABO system transferase: 106829212, 106829214, 106845296, 106845360, 123275605.
  IV2Fuc-nLc4Cer <=> III3,IV2Fuc-nLc4Cer. GDP-L-fucose + IV2Fuc-nLc4Cer <=> GDP + III3,IV2Fuc-nLc4Cer (R06095, EC 2.4.1.152, 2.4.1.65, 2.4.1.-). Catalysed by galactoside 3(4)-fucosyltransferase 3: 106832782; 4-galactosyl-N-acetylglucosaminide 3-alpha-L-fucosyltransferase: FUT9 (106832465); galactoside alpha-1,3-fucosyltransferase 4: FUT4 (106827480).
  Paragloboside <=> III3Fuc-nLc4Cer. GDP-L-fucose + Paragloboside <=> GDP + III3Fuc-nLc4Cer (R06025, EC 2.4.1.152, 2.4.1.65, 2.4.1.-). Catalysed by galactoside 3(4)-fucosyltransferase 3: 106832782; 4-galactosyl-N-acetylglucosaminide 3-alpha-L-fucosyltransferase: FUT9; galactoside alpha-1,3-fucosyltransferase 4: FUT4.
  Paragloboside <=> IV4Gala-nLc4-Cer. UDP-D-galactose + Paragloboside <=> UDP + IV4Gala-nLc4-Cer (R11375, EC 2.4.1.228). Catalysed by lactosylceramide 4-alpha-galactosyltransferase: A4GALT.
  Paragloboside <=> PX2. UDP-N-acetyl-D-galactosamine + Paragloboside <=> UDP + PX2 (R11378, EC 2.4.1.79). Catalysed by galactosylgalactosylglucosylceramide beta-D-acetylgalactosaminyltransferase: B3GALNT1.
  L-Fucose <=> L-Fucono-1,5-lactone. L-Fucose + NAD+ <=> L-Fucono-1,5-lactone + NADH + H+ (R08926, EC 1.1.1.122). Catalysed by D-threo-aldose 1-dehydrogenase: HSD17B14.
  Dolichyl diphosphate <=> Dolichyl phosphate. Dolichyl diphosphate + H2O <=> Dolichyl phosphate + Orthophosphate (R01004, EC 3.6.1.43). Catalysed by dolichyldiphosphatase: DOLPP1 (106845414).
  Peptide <=> L-Proline. Peptide + H2O <=> L-Proline + Peptide (R00135, EC 3.4.11.5). Catalysed by cytosol aminopeptidase: LAP3.
  Pyridoxal <=> Pyridoxal phosphate. Pyridoxal phosphate + H2O <=> Pyridoxal + Orthophosphate (R00173, EC 3.1.3.74). Catalysed by pyridoxal phosphatase: PDXP; pyridoxal phosphate phosphatase PHOSPHO2: PHOSPHO2.
  P1,P3-Bis(5'-adenosyl) triphosphate <=> ADP. P1,P3-Bis(5'-adenosyl) triphosphate + H2O <=> ADP + AMP (R00187, EC 3.6.1.29). Catalysed by bis(5'-adenosyl)-triphosphatase: FHIT (106848673); ectonucleotide pyrophosphatase/phosphodiesterase family member 4: ENPP4 (106828767).
  4-Hydroxy-2-oxoglutarate <=> Glyoxylate. 4-Hydroxy-2-oxoglutarate <=> Pyruvate + Glyoxylate (R00470, EC 4.1.3.16). Catalysed by 4-hydroxy-2-oxoglutarate aldolase: HOGA1.
  L-Asparagine <=> L-Aspartate. L-Asparagine + H2O <=> L-Aspartate + Ammonia (R00485, EC 3.5.1.1). Catalysed by L-asparaginase / beta-aspartyl-peptidase: 106826813, ASRGL1 (106833622).
  L-Asparagine <=> L-Aspartate. ATP + L-Aspartate + L-Glutamine + H2O <=> AMP + Diphosphate + L-Asparagine + L-Glutamate (R00578, EC 6.3.5.4). Catalysed by asparagine synthase (glutamine-hydrolysing): ASNS (106842707).
  ITP <=> IDP. ITP + H2O <=> IDP + Orthophosphate (R00719, EC 3.6.1.5). Catalysed by apyrase: ENTPD8, ENTPD1, ENTPD3.
  IDP <=> IMP. IDP + H2O <=> IMP + Orthophosphate (R00961, EC 3.6.1.5, 3.6.1.6, 3.6.1.64). Catalysed by apyrase: ENTPD8, ENTPD1, ENTPD3; ectonucleoside triphosphate diphosphohydrolase 5/6: ENTPD6, ENTPD5; soluble calcium-activated nucleotidase 1: CANT1; ectonucleoside triphosphate diphosphohydrolase 4: ENTPD4; U8 snoRNA-decapping enzyme: NUDT16 (106841819).
  ITP <=> IMP. ITP + H2O <=> IMP + Diphosphate (R00720, EC 3.6.1.66). Catalysed by XTP/dITP diphosphohydrolase: ITPA.
  ITP <=> IDP. ATP + IDP <=> ADP + ITP (R00722, EC 2.7.4.6). Catalysed by nucleoside-diphosphate kinase: NME6, 106826468, 106826470, NME7, NME4, NME3; adenylate/nucleoside-diphosphate kinase: AK9.
  Ethanol <=> Acetaldehyde. Ethanol + NADP+ <=> Acetaldehyde + NADPH + H+ (R00746, EC 1.1.1.2). Catalysed by alcohol dehydrogenase (NADP+): AKR1A1.
  Ethanol <=> Acetaldehyde. Ethanol + NAD+ <=> Acetaldehyde + NADH + H+ (R00754, EC 1.1.1.1). Catalysed by S-(hydroxymethyl)glutathione dehydrogenase / alcohol dehydrogenase: ADH5; alcohol dehydrogenase 1/7: 106827762, 106834449; alcohol dehydrogenase 6: 106827758, 123283859; alcohol dehydrogenase 4: 106827761, 123275609.
  D-Sorbitol <=> D-Fructose. D-Sorbitol + NAD+ <=> D-Fructose + NADH + H+ (R00875, EC 1.1.1.14). Catalysed by L-iditol 2-dehydrogenase: SORD.
  beta-Alanyl-L-arginine <=> beta-Alanine. ATP + L-Arginine + beta-Alanine <=> ADP + Orthophosphate + beta-Alanyl-L-arginine (R00912, EC 6.3.2.11). Catalysed by carnosine synthase: CARNS1.
  P1,P4-Bis(5'-uridyl) tetraphosphate <=> UTP. P1,P4-Bis(5'-uridyl) tetraphosphate + H2O <=> UTP + UMP (R00969, EC 3.6.1.17). Catalysed by bis(5'-nucleosidyl)-tetraphosphatase: NUDT2.
  Dolichyl phosphate D-mannose <=> GDP-mannose + Dolichyl phosphate. GDP-mannose + Dolichyl phosphate <=> GDP + Dolichyl phosphate D-mannose (R01009, EC 2.4.1.83). Catalysed by dolichol-phosphate mannosyltransferase: DPM1 (106825624); dolichol phosphate-mannose biosynthesis regulatory protein: DPM2; dolichol-phosphate mannosyltransferase subunit 3: DPM3 (106828503).
  D-Ribose <=> D-Ribose 5-phosphate. ATP + D-Ribose <=> ADP + D-Ribose 5-phosphate (R01051, EC 2.7.1.15). Catalysed by ribokinase: RBKS (106837065).
  ADP-ribose <=> D-Ribose 5-phosphate. ADP-ribose + H2O <=> AMP + D-Ribose 5-phosphate (R01054, EC 3.6.1.13, 3.6.1.53). Catalysed by manganese-dependent ADP-ribose/CDP-alcohol diphosphatase: ADPRM (106845767); ADP-ribose diphosphatase / 8-oxo-dGDP phosphatase / ADP-D-ribose pyrophosphorylase: NUDT5 (106836935); ADP-ribose diphosphatase: NUDT9 (106831944).
  Histamine <=> L-Histidine. L-Histidine <=> Histamine + CO2 (R01167, EC 4.1.1.22). Catalysed by histidine decarboxylase: HDC (106838475).
  P1,P4-Bis(5'-guanosyl) tetraphosphate <=> GTP. P1,P4-Bis(5'-guanosyl) tetraphosphate + H2O <=> GTP + GMP (R01232, EC 3.6.1.17). Catalysed by bis(5'-nucleosidyl)-tetraphosphatase: NUDT2.
  2-Oxosuccinamate <=> Oxaloacetate. 2-Oxosuccinamate + H2O <=> Oxaloacetate + Ammonia (R00348, EC 3.5.1.3). Catalysed by omega-amidase: NIT2.
  Acyl-[acyl-carrier protein] <=> trans-2,3-Dehydroacyl-[acyl-carrier protein]. Acyl-[acyl-carrier protein] + NADP+ <=> trans-2,3-Dehydroacyl-[acyl-carrier protein] + NADPH + H+ (R01404, EC 1.3.1.-). Catalysed by fatty acid synthase, animal type: FASN; mitochondrial enoyl-[acyl-carrier protein] reductase / trans-2-enoyl-CoA reductase: MECR.
  D-Xylose <=> D-Xylonolactone. D-Xylose + NADP+ <=> D-Xylonolactone + NADPH + H+ (R01430, EC 1.1.1.179). Catalysed by dihydrodiol dehydrogenase / D-xylose 1-dehydrogenase (NADP): DHDH (106838267).
  D-Xylose <=> Xylitol. Xylitol + NADP+ <=> D-Xylose + NADPH + H+ (R01431, EC 1.1.1.21). Catalysed by aldehyde reductase: AKR1B1.
  Cob(I)alamin <=> Cobamide coenzyme. ATP + Cob(I)alamin <=> Triphosphate + Cobamide coenzyme (R01492, EC 2.5.1.17). Catalysed by cob(I)alamin adenosyltransferase: MMAB.
  Deoxycytidine <=> dCMP. dCMP + H2O <=> Deoxycytidine + Orthophosphate (R01664, EC 3.1.3.5, 3.1.3.89). Catalysed by 5'-nucleotidase: NT5C, NT5C1A, NT5C1B, NT5C2, NT5DC4, NT5M; 5'-deoxynucleotidase: HDDC2; 5'-nucleotidase: NT5E.
  Deoxycytidine <=> dCMP. ATP + Deoxycytidine <=> ADP + dCMP (R01666, EC 2.7.1.74). Catalysed by deoxycitidine/deoxyadenosine/deoxyguanosine kinase: DCK.
  Butanoic acid <=> Butanoyl-CoA. ATP + Butanoic acid + CoA <=> AMP + Diphosphate + Butanoyl-CoA (R01176, EC 6.2.1.2). Catalysed by medium-chain acyl-CoA synthetase: ACSM3 (106839004), ACSM4 (106841734), ACSM5 (106841736), LOC106846143 (106846143), LOC139039722 (139039722), LOC139040203 (139040203), LOC139040209 (139040209); medium-chain acyl-CoA ligase / lipoate-activating enzyme: LOC106839008 (106839008), LOC106841738 (106841738).
  Pyridoxal <=> 4-Pyridoxate. Pyridoxal + Oxygen + H2O <=> 4-Pyridoxate + Hydrogen peroxide (R01709, EC 1.2.3.1). Catalysed by aldehyde oxidase: LOC106823492, LOC106823501, LOC106825581, LOC106829471, LOC123285083, LOC139039772.
  Pyridoxal <=> Pyridoxamine. Pyridoxamine + H2O + Oxygen <=> Pyridoxal + Ammonia + Hydrogen peroxide (R01710, EC 1.4.3.5). Catalysed by pyridoxamine 5'-phosphate oxidase: PNPO.
  Pyridoxal <=> Pyridoxine. Pyridoxine + Oxygen <=> Pyridoxal + Hydrogen peroxide (R01711, EC 1.4.3.5). Catalysed by pyridoxamine 5'-phosphate oxidase: PNPO.
  (R)-S-Lactoylglutathione <=> (R)-Lactate. (R)-S-Lactoylglutathione + H2O <=> Glutathione + (R)-Lactate (R01736, EC 3.1.2.6). Catalysed by hydroxyacylglutathione hydrolase: HAGH (106836218).
  D-Sorbitol <=> alpha-D-Glucose. D-Sorbitol + NADP+ <=> alpha-D-Glucose + NADPH + H+ (R01787, EC 1.1.1.21). Catalysed by aldehyde reductase: AKR1B1.
  Sedoheptulose <=> Sedoheptulose 7-phosphate. ATP + Sedoheptulose <=> ADP + Sedoheptulose 7-phosphate (R01844, EC 2.7.1.14). Catalysed by sedoheptulokinase: SHPK (106825662).
  D-Glucosamine <=> D-Glucosamine 6-phosphate. ATP + D-Glucosamine <=> ADP + D-Glucosamine 6-phosphate (R01961, EC 2.7.1.1). Catalysed by hexokinase: HK3, HK2, HKDC1, HK1.
  Histamine <=> Imidazole-4-acetaldehyde. Histamine + Oxygen + H2O <=> Imidazole-4-acetaldehyde + Ammonia + Hydrogen peroxide (R02150, EC 1.4.3.22). Catalysed by diamine oxidase: AOC1.
  Imidazole-4-acetaldehyde <=> Imidazole-4-acetate. Imidazole-4-acetaldehyde + NAD+ + H2O <=> Imidazole-4-acetate + NADH + H+ (R04065, EC 1.2.1.3). Catalysed by aldehyde dehydrogenase (NAD+): ALDH16A1, ALDH3A2, ALDH2, ALDH1B1; aldehyde dehydrogenase family 9 member A1: ALDH9A1; aldehyde dehydrogenase family 7 member A1: ALDH7A1.
  Histamine <=> N-Methylhistamine. S-Adenosyl-L-methionine + Histamine <=> S-Adenosyl-L-homocysteine + N-Methylhistamine (R02155, EC 2.1.1.8). Catalysed by histamine N-methyltransferase: HNMT (106845596).
  N-Methylhistamine <=> Methylimidazole acetaldehyde. N-Methylhistamine + H2O + Oxygen <=> Methylimidazole acetaldehyde + Ammonia + Hydrogen peroxide (R04674, EC 1.4.3.22, 1.4.3.4). Catalysed by monoamine oxidase: MAOB, 106838326; diamine oxidase: AOC1.
  Methylimidazole acetaldehyde <=> Methylimidazoleacetic acid. Methylimidazole acetaldehyde + NAD+ + H2O <=> Methylimidazoleacetic acid + NADH + H+ (R04996, EC 1.2.1.5). Catalysed by aldehyde dehydrogenase (NAD(P)+): ALDH3B2, ALDH3A1, ALDH3B1.
  5alpha-Pregnane-3,20-dione <=> Progesterone. 5alpha-Pregnane-3,20-dione + NADP+ <=> Progesterone + NADPH + H+ (R02208, EC 1.3.1.22). Catalysed by 3-oxo-5-alpha-steroid 4-dehydrogenase 1: SRD5A1; 3-oxo-5-alpha-steroid 4-dehydrogenase 2: SRD5A2; 3-oxo-5-alpha-steroid 4-dehydrogenase 3 / polyprenol reductase: SRD5A3.
  Prostaglandin H2 <=> Prostaglandin G2. Prostaglandin H2 + Acceptor + H2O <=> Prostaglandin G2 + Reduced acceptor (R00073, EC 1.14.99.1). Catalysed by prostaglandin-endoperoxide synthase 1: PTGS1 (106842002); prostaglandin-endoperoxide synthase 2: PTGS2 (106846783).
  Prostaglandin G2 <=> Arachidonate. Arachidonate + 2 Oxygen <=> Prostaglandin G2 (R01590, EC 1.14.99.1). Catalysed by prostaglandin-endoperoxide synthase 1: PTGS1; prostaglandin-endoperoxide synthase 2: PTGS2.
  Arachidonate <=> Phosphatidylcholine. Phosphatidylcholine + H2O <=> 1-Acyl-sn-glycero-3-phosphocholine + Arachidonate (R01317, EC 3.1.1.4). Catalysed by secretory phospholipase A2: PLA2G3, PLA2G2E, PLA2G2A, PLA2G5, PLA2G2D, PLA2G2F, PLA2G2C, PLA2G12B, PLA2G1B, LOC106845081, LOC106847166; phospholipase B1, membrane-associated: PLB1; cytosolic phospholipase A2: PLA2G4F, PLA2G4D, PLA2G4E, PLA2G4B, PLA2G4A; calcium-independent phospholipase A2: PLA2G6; HRAS-like suppressor 3: 106827942, PLAAT2, PLAAT3.
  Arachidonate <=> 12(S)-HPETE. Arachidonate + Oxygen <=> 12(S)-HPETE (R01596, EC 1.13.11.31). Catalysed by arachidonate 12-lipoxygenase: ALOX12 (106844160).
  12(S)-HPETE <=> Hepoxilin A3 (R07039, EC 5.4.4.7). Catalysed by hydroperoxy icosatetraenoate dehydratase/isomerase: ALOXE3 (106844234).
  12(S)-HPETE <=> Hepoxilin B3 (R07040, EC 5.4.4.7). Catalysed by hydroperoxy icosatetraenoate dehydratase/isomerase: ALOXE3.
  Arachidonate <=> 12(R)-HPETE. Arachidonate + Oxygen <=> 12(R)-HPETE (R07038, EC 1.13.11.-). Catalysed by arachidonate 12-lipoxygenase (R-type): ALOX12B (106844233).
  Arachidonate <=> 14,15-EET. Arachidonate + Oxygen + NADPH + H+ <=> 14,15-EET + NADP+ + H2O (R07048, EC 1.14.14.1). Catalysed by cytochrome P450 family 2 subfamily B: 106843260, 106843311, 106843807, 123281262; cytochrome P450 family 2 subfamily C: 106828038, 106842115, 106842116, 106842117, 106842118, 106846082, 106846096, 106846703; cytochrome P450 family 2 subfamily J: CYP2J2 (106833456).
  14,15-EET <=> 14,15-DHET. 14,15-EET + H2O <=> 14,15-DHET (R07108, EC 3.3.2.10). Catalysed by soluble epoxide hydrolase / lipid-phosphate phosphatase: EPHX2.
  Arachidonate <=> 11,12-EET. Arachidonate + Oxygen + NADPH + H+ <=> 11,12-EET + NADP+ + H2O (R07050, EC 1.14.14.1). Catalysed by cytochrome P450 family 2 subfamily B: 106843260, 106843311, 106843807, 123281262; cytochrome P450 family 2 subfamily C: 106828038, 106842115, 106842116, 106842117, 106842118, 106846082, 106846096, 106846703; cytochrome P450 family 2 subfamily J: CYP2J2; long-chain fatty acid omega-monooxygenase: 106833789, 106833867.
  11,12-EET <=> 11,12-DHET. 11,12-EET + H2O <=> 11,12-DHET (R07109, EC 3.3.2.10). Catalysed by soluble epoxide hydrolase / lipid-phosphate phosphatase: EPHX2.
  Arachidonate <=> 8,9-EET. Arachidonate + Oxygen + NADPH + H+ <=> 8,9-EET + NADP+ + H2O (R07051, EC 1.14.14.1). Catalysed by cytochrome P450 family 2 subfamily B: 106843260, 106843311, 106843807, 123281262; cytochrome P450 family 2 subfamily C: 106828038, 106842115, 106842116, 106842117, 106842118, 106846082, 106846096, 106846703; cytochrome P450 family 2 subfamily J: CYP2J2.
  8,9-EET <=> 8,9-DHET. 8,9-EET + H2O <=> 8,9-DHET (R07110, EC 3.3.2.10). Catalysed by soluble epoxide hydrolase / lipid-phosphate phosphatase: EPHX2.
  Arachidonate <=> 5,6-EET. Arachidonate + Oxygen + NADPH + H+ <=> 5,6-EET + NADP+ + H2O (R07052, EC 1.14.14.1). Catalysed by cytochrome P450 family 2 subfamily B: 106843260, 106843311, 106843807, 123281262; cytochrome P450 family 2 subfamily C: 106828038, 106842115, 106842116, 106842117, 106842118, 106846082, 106846096, 106846703; cytochrome P450 family 2 subfamily J: CYP2J2.
  5,6-EET <=> 5,6-DHET. 5,6-EET + H2O <=> 5,6-DHET (R07111, EC 3.3.2.10). Catalysed by soluble epoxide hydrolase / lipid-phosphate phosphatase: EPHX2.
  Arachidonate <=> 8(S)-HPETE. Arachidonate + Oxygen <=> 8(S)-HPETE (R07053, EC 1.13.11.-). Catalysed by arachidonate 15-lipoxygenase (second type) / 8-lipoxygenase (S-type): ALOX15B (106844231).
  Prostaglandin H2 <=> Prostaglandin I2 (R02267, EC 5.3.99.4). Catalysed by prostacyclin synthase: PTGIS (106825769).
  Prostaglandin D2 <=> Prostaglandin H2. Prostaglandin H2 <=> Prostaglandin D2 (R02266, EC 5.3.99.2). Catalysed by prostaglandin-H2 D-isomerase: PTGDS (106845529); prostaglandin-H2 D-isomerase / glutathione transferase: HPGDS.
  Thromboxane A2 <=> Prostaglandin H2. Prostaglandin H2 <=> Thromboxane A2 (R02268, EC 5.3.99.5). Catalysed by thromboxane-A synthase: TBXAS1 (106842627).
  Nicotinamide-beta-riboside <=> Nicotinamide. Nicotinamide-beta-riboside + Orthophosphate <=> Nicotinamide + alpha-D-Ribose 1-phosphate (R02294, EC 2.4.2.1). Catalysed by purine-nucleoside phosphorylase: 106833281, 106833283, 106833284, 106833287.
  Nicotinamide-beta-riboside <=> Nicotinamide D-ribonucleotide. Nicotinamide D-ribonucleotide + H2O <=> Nicotinamide-beta-riboside + Orthophosphate (R02323, EC 3.1.3.5). Catalysed by 5'-nucleotidase: NT5C, NT5C1A, NT5C1B, NT5C2, NT5DC4, NT5M; 5'-nucleotidase: NT5E.
  Nicotinamide D-ribonucleotide <=> NAD+. NAD+ + H2O <=> AMP + Nicotinamide D-ribonucleotide (R00103, EC 3.6.1.22, 3.6.1.9). Catalysed by ectonucleotide pyrophosphatase/phosphodiesterase family member 1/3: ENPP1, ENPP3, LOC106835758; NAD+ diphosphatase: NUDT12, NUDT13.
  Nicotinamide D-ribonucleotide <=> NAD+. ATP + Nicotinamide D-ribonucleotide <=> Diphosphate + NAD+ (R00137, EC 2.7.7.1, 2.7.7.18). Catalysed by nicotinamide mononucleotide adenylyltransferase: NMNAT1, NMNAT2, NMNAT3.
  Nicotinamide D-ribonucleotide <=> Nicotinamide. Nicotinamide D-ribonucleotide + Diphosphate <=> Nicotinamide + 5-Phospho-alpha-D-ribose 1-diphosphate (R01271, EC 2.4.2.12). Catalysed by nicotinamide phosphoribosyltransferase: NAMPT (106825180).
  Nicotinamide-beta-riboside <=> Nicotinamide D-ribonucleotide. ATP + Nicotinamide-beta-riboside <=> ADP + Nicotinamide D-ribonucleotide (R02324, EC 2.7.1.22). Catalysed by nicotinamide/nicotinate riboside kinase: NMRK2, NMRK1.
  Bilirubin <=> Bilirubin beta-diglucuronide. 2 UDP-glucuronate + Bilirubin <=> 2 UDP + Bilirubin beta-diglucuronide (R02389, EC 2.4.1.17). Catalysed by glucuronosyltransferase: 106826094, 106826096, 106826098, 106838827, 106840157, 106840158, 106840160, 106843227, 106843230, 106843231, 106844762, 106844855, 106844857.
  Bilirubin <=> Biliverdin. Bilirubin + NAD+ <=> Biliverdin + NADH + H+ (R02391, EC 1.3.1.24). Catalysed by biliverdin reductase: BLVRA (106839159); biliverdin reductase / flavin reductase: BLVRB (106843297).
  Bilirubin <=> Biliverdin. Bilirubin + NADP+ <=> Biliverdin + NADPH + H+ (R02393, EC 1.3.1.24). Catalysed by biliverdin reductase: BLVRA; biliverdin reductase / flavin reductase: BLVRB.
  Cysteamine <=> Hypotaurine. Cysteamine + Oxygen <=> Hypotaurine (R02467, EC 1.13.11.19). Catalysed by cysteamine dioxygenase: ADO (106826174).
  Deoxycytidine <=> Deoxyuridine. Deoxycytidine + H2O <=> Deoxyuridine + Ammonia (R02485, EC 3.5.4.5). Catalysed by cytidine deaminase: CDA.
  Deoxyuridine <=> dUMP. ATP + Deoxyuridine <=> ADP + dUMP (R02099, EC 2.7.1.21). Catalysed by thymidine kinase: TK2, TK1.
  Deoxyuridine <=> dUMP. dUMP + H2O <=> Deoxyuridine + Orthophosphate (R02102, EC 3.1.3.5, 3.1.3.89). Catalysed by 5'-nucleotidase: NT5C, NT5C1A, NT5C1B, NT5C2, NT5DC4, NT5M; 5'-deoxynucleotidase: HDDC2; 5'-nucleotidase: NT5E.
  Deoxyuridine <=> Uracil. Deoxyuridine + Orthophosphate <=> Uracil + 2-Deoxy-D-ribose 1-phosphate (R02484, EC 2.4.2.3, 2.4.2.4, 2.4.2.1). Catalysed by uridine phosphorylase: UPP1, UPP2; thymidine phosphorylase: TYMP; purine-nucleoside phosphorylase: 106833281, 106833283, 106833284, 106833287.
  (R)-Lactaldehyde <=> Methylglyoxal. (R)-Lactaldehyde + NAD+ <=> Methylglyoxal + NADH + H+ (R02527, EC 1.1.1.79). Catalysed by glyoxylate/hydroxypyruvate reductase: GRHPR.
  (R)-S-Lactoylglutathione <=> Methylglyoxal. (R)-S-Lactoylglutathione <=> Glutathione + Methylglyoxal (R02530, EC 4.4.1.5). Catalysed by lactoylglutathione lyase: GLO1 (106824576).
  Prostaglandin F2alpha <=> Prostaglandin E2. Prostaglandin F2alpha + NADP+ <=> Prostaglandin E2 + NADPH + H+ (R02581, EC 1.1.1.184, 1.1.1.189). Catalysed by carbonyl reductase 1: 106831418, 106831423; carbonyl reductase 2: 106846110; carbonyl reductase 3: CBR3 (106831421).
  Prostaglandin E2 <=> Prostaglandin H2. Prostaglandin H2 <=> Prostaglandin E2 (R02265, EC 5.3.99.3). Catalysed by microsomal prostaglandin-E synthase 2: PTGES2 (106845312); microsomal prostaglandin-E synthase 1: PTGES (106845405); cytosolic prostaglandin-E synthase: PTGES3 (106832970).
  N-Trimethyl-2-aminoethylphosphonate <=> CMP-N-trimethyl-2-aminoethylphosphonate. CTP + N-Trimethyl-2-aminoethylphosphonate <=> Diphosphate + CMP-N-trimethyl-2-aminoethylphosphonate (R02590, EC 2.7.7.15). Catalysed by choline-phosphate cytidylyltransferase: PCYT1B, PCYT1A.
  CMP-N-trimethyl-2-aminoethylphosphonate <=> Diacylglyceryl-N-trimethyl-2-aminoethylphosphonate. CMP-N-trimethyl-2-aminoethylphosphonate + 1,2-Diacyl-sn-glycerol <=> CMP + Diacylglyceryl-N-trimethyl-2-aminoethylphosphonate (R04922, EC 2.7.8.2). Catalysed by diacylglycerol cholinephosphotransferase: CHPT1; choline/ethanolamine phosphotransferase: CEPT1.
  beta-D-Fructose 2,6-bisphosphate <=> beta-D-Fructose 6-phosphate. beta-D-Fructose 2,6-bisphosphate + H2O <=> beta-D-Fructose 6-phosphate + Orthophosphate (R02731, EC 3.1.3.46). Catalysed by 6-phosphofructo-2-kinase / fructose-2,6-biphosphatase 3: PFKFB3 (106831240); fructose-2,6-bisphosphatase: TIGAR (106831499).
  beta-D-Fructose 6-phosphate <=> alpha-D-Glucose 6-phosphate. alpha-D-Glucose 6-phosphate <=> beta-D-Fructose 6-phosphate (R02740, EC 5.3.1.9). Catalysed by glucose-6-phosphate isomerase: GPI.
  2-Deoxy-D-ribose 1-phosphate <=> 2-Deoxy-D-ribose 5-phosphate (R02749, EC 5.4.2.7). Catalysed by phosphoglucomutase / phosphopentomutase: PGM2.
  2-Deoxy-D-ribose 5-phosphate <=> D-Glyceraldehyde 3-phosphate. 2-Deoxy-D-ribose 5-phosphate <=> D-Glyceraldehyde 3-phosphate + Acetaldehyde (R01066, EC 4.1.2.4). Catalysed by deoxyribose-phosphate aldolase: DERA (106826749).
  2-Deoxy-D-ribose 5-phosphate <=> Deoxyribose. 2-Deoxy-D-ribose 5-phosphate + ADP <=> Deoxyribose + ATP (R02750, EC 2.7.1.15). Catalysed by ribokinase: RBKS.
  3-Oxoacyl-[acyl-carrier protein] <=> (3R)-3-Hydroxyacyl-[acyl-carrier protein]. (3R)-3-Hydroxyacyl-[acyl-carrier protein] + NADP+ <=> 3-Oxoacyl-[acyl-carrier protein] + NADPH + H+ (R02767, EC 1.1.1.-). Catalysed by carbonyl reductase 4 / 3-oxoacyl-[acyl-carrier protein] reductase beta subunit: CBR4.
  (3R)-3-Hydroxyacyl-[acyl-carrier protein] <=> trans-2,3-Dehydroacyl-[acyl-carrier protein]. (3R)-3-Hydroxyacyl-[acyl-carrier protein] <=> trans-2,3-Dehydroacyl-[acyl-carrier protein] + H2O (R10208, EC 4.2.1.-). Catalysed by 3-hydroxyacyl-thioester dehydratase, animal type: HTD2.
  P1,P4-Bis(5'-xanthosyl) tetraphosphate <=> XTP. P1,P4-Bis(5'-xanthosyl) tetraphosphate + H2O <=> XTP + Xanthosine 5'-phosphate (R02805, EC 3.6.1.17). Catalysed by bis(5'-nucleosidyl)-tetraphosphatase: NUDT2.
  XTP <=> Xanthosine 5'-phosphate. XTP + H2O <=> Xanthosine 5'-phosphate + Diphosphate (R02720, EC 3.6.1.66). Catalysed by XTP/dITP diphosphohydrolase: ITPA.
  21-Deoxycortisol <=> Cortisol. 21-Deoxycortisol + [Reduced NADPH---hemoprotein reductase] + Oxygen <=> Cortisol + [Oxidized NADPH---hemoprotein reductase] + H2O (R02838, EC 1.14.14.16). Catalysed by steroid 21-monooxygenase: CYP21A2.
  5-Hydroxyindoleacetaldehyde <=> Serotonin. Serotonin + H2O + Oxygen <=> 5-Hydroxyindoleacetaldehyde + Ammonia + Hydrogen peroxide (R02908, EC 1.4.3.4). Catalysed by monoamine oxidase: MAOB, 106838326.
  Pantetheine <=> Pantetheine 4'-phosphate. ATP + Pantetheine <=> ADP + Pantetheine 4'-phosphate (R02971, EC 2.7.1.33). Catalysed by type II pantothenate kinase: PANK1, PANK3, PANK2.
  Pantetheine <=> Pantothenate. Pantetheine + H2O <=> Pantothenate + Cysteamine (R02973, EC 3.5.1.92). Catalysed by pantetheine hydrolase: 106840575, 106840577, 106840579.
  Leukotriene B4 <=> Leukotriene A4. Leukotriene A4 + H2O <=> Leukotriene B4 (R03057, EC 3.3.2.6). Catalysed by leukotriene-A4 hydrolase: LTA4H (106837249).
  Leukotriene A4 <=> 5(S)-HPETE. 5(S)-HPETE <=> Leukotriene A4 + H2O (R03058, EC 1.13.11.34). Catalysed by arachidonate 5-lipoxygenase: ALOX5 (106846725).
  5(S)-HPETE <=> Arachidonate. Arachidonate + Oxygen <=> 5(S)-HPETE (R01595, EC 1.13.11.34). Catalysed by arachidonate 5-lipoxygenase: ALOX5.
  5(S)-HPETE <=> 5(S)-HETE. 2 Glutathione + 5(S)-HPETE <=> Glutathione disulfide + 5(S)-HETE + H2O (R07034, EC 1.11.1.12). Catalysed by phospholipid-hydroperoxide glutathione peroxidase: GPX4.
  Leukotriene C4 <=> Leukotriene A4. Leukotriene A4 + Glutathione <=> Leukotriene C4 (R03059, EC 4.4.1.20). Catalysed by leukotriene-C4 synthase: LTC4S (106843724).
  3-Mercaptolactate <=> Mercaptopyruvate. 3-Mercaptolactate + NAD+ <=> Mercaptopyruvate + NADH + H+ (R03104, EC 1.1.1.27). Catalysed by L-lactate dehydrogenase: LDHB, 106830550, 106834939, LDHA, 106837535.
  N-Formyl-L-aspartate <=> L-Aspartate. N-Formyl-L-aspartate + H2O <=> Formate + L-Aspartate (R00526, EC 3.5.1.15). Catalysed by aspartoacylase: ASPA.
  4-Trimethylammoniobutanal <=> 4-Trimethylammoniobutanoate. 4-Trimethylammoniobutanal + NAD+ + H2O <=> 4-Trimethylammoniobutanoate + NADH + H+ (R03283, EC 1.2.1.3, 1.2.1.47). Catalysed by aldehyde dehydrogenase (NAD+): ALDH16A1, ALDH3A2, ALDH2, ALDH1B1; aldehyde dehydrogenase family 9 member A1: ALDH9A1; aldehyde dehydrogenase family 7 member A1: ALDH7A1.
  4-Trimethylammoniobutanoate <=> Carnitine. 4-Trimethylammoniobutanoate + 2-Oxoglutarate + Oxygen <=> Carnitine + Succinate + CO2 (R02397, EC 1.14.11.1). Catalysed by gamma-butyrobetaine dioxygenase: BBOX1 (106824925).
  D-myo-Inositol 1,3-bisphosphate <=> Inositol 1-phosphate. D-myo-Inositol 1,3-bisphosphate + H2O <=> Inositol 1-phosphate + Orthophosphate (R03330, EC 3.1.3.64). Catalysed by myotubularin: MTM1.
  Protein lysine <=> Procollagen 5-hydroxy-L-lysine. Protein lysine + 2-Oxoglutarate + Oxygen <=> Procollagen 5-hydroxy-L-lysine + Succinate + CO2 (R03376, EC 1.14.11.4). Catalysed by procollagen-lysine,2-oxoglutarate 5-dioxygenase 1: PLOD1 (106836665); procollagen-lysine,2-oxoglutarate 5-dioxygenase 2: PLOD2 (106823925); lysyl hydroxylase/galactosyltransferase/glucosyltransferase: PLOD3 (106839342).
  Procollagen 5-hydroxy-L-lysine <=> 5-(D-Galactosyloxy)-L-lysine-procollagen. UDP-alpha-D-galactose + Procollagen 5-hydroxy-L-lysine <=> UDP + 5-(D-Galactosyloxy)-L-lysine-procollagen (R03380, EC 2.4.1.50). Catalysed by collagen beta-1,O-galactosyltransferase: COLGALT1 (106830869), COLGALT2 (106836999); lysyl hydroxylase/galactosyltransferase/glucosyltransferase: PLOD3.
  L-Hydroxylysine <=> 5-Phosphooxy-L-lysine. GTP + L-Hydroxylysine <=> GDP + 5-Phosphooxy-L-lysine (R03378, EC 2.7.1.81). Catalysed by hydroxylysine kinase: HYKK (106840831).
  5-Phosphooxy-L-lysine <=> L-2-Aminoadipate 6-semialdehyde. 5-Phosphooxy-L-lysine + H2O <=> L-2-Aminoadipate 6-semialdehyde + Ammonia + Orthophosphate (R10270, EC 4.2.3.134). Catalysed by 5-phosphonooxy-L-lysine phospho-lyase: PHYKPL (106827133).
  1-(1-Alkenyl)-sn-glycero-3-phosphoethanolamine <=> sn-Glycero-3-phosphoethanolamine. 1-(1-Alkenyl)-sn-glycero-3-phosphoethanolamine + H2O <=> Aldehyde + sn-Glycero-3-phosphoethanolamine (R03415, EC 3.3.2.2). Catalysed by alkenylglycerophosphocholine hydrolase: TMEM86B (106840930), TMEM86A (106845284).
  N6,N6,N6-Trimethyl-L-lysine <=> (3S)-3-Hydroxy-N6,N6,N6-trimethyl-L-lysine. N6,N6,N6-Trimethyl-L-lysine + 2-Oxoglutarate + Oxygen <=> (3S)-3-Hydroxy-N6,N6,N6-trimethyl-L-lysine + Succinate + CO2 (R03451, EC 1.14.11.8). Catalysed by trimethyllysine dioxygenase: TMLHE (106827068).
  1D-myo-Inositol 3,4,5,6-tetrakisphosphate <=> 1D-myo-Inositol 1,3,4,5,6-pentakisphosphate. ATP + 1D-myo-Inositol 3,4,5,6-tetrakisphosphate <=> ADP + 1D-myo-Inositol 1,3,4,5,6-pentakisphosphate (R03479, EC 2.7.1.134). Catalysed by inositol-1,3,4-trisphosphate 5/6-kinase / inositol-tetrakisphosphate 1-kinase: ITPK1.
  Phylloquinone <=> Vitamin K1 epoxide. Phylloquinone + Oxidized dithiothreitol + H2O <=> Vitamin K1 epoxide + Dithiothreitol (R03511, EC 1.17.4.4). Catalysed by vitamin-K-epoxide reductase (warfarin-sensitive): VKORC1L1 (106831834), VKORC1 (106831891).
  Vitamin K1 epoxide <=> Phylloquinol. Gla protein + Vitamin K1 epoxide + H2O <=> Gla protein precursor + Phylloquinol + CO2 + Oxygen (R05144, EC 4.1.1.90). Catalysed by vitamin K-dependent gamma-carboxylase: GGCX (106838601).
  2-Hydroxyglutarate <=> 2-Oxoglutarate. 2-Hydroxyglutarate + FAD <=> 2-Oxoglutarate + FADH2 (R03534, EC 1.1.99.2). Catalysed by 2-hydroxyglutarate dehydrogenase: L2HGDH (106839519).
  Carbamate <=> Carbamoyl phosphate. ATP + Carbamate <=> ADP + Carbamoyl phosphate (R01395, EC 6.3.5.5). Catalysed by carbamoyl-phosphate synthase / aspartate carbamoyltransferase / dihydroorotase: CAD.
  L-Selenocysteine <=> L-Alanine + Hydrogen selenide. L-Selenocysteine + Reduced acceptor <=> Hydrogen selenide + L-Alanine + Acceptor (R03599, EC 4.4.1.16). Catalysed by selenocysteine lyase: SCLY (106832192).
  Hydrogen selenide <=> Selenophosphoric acid. ATP + Hydrogen selenide + H2O <=> AMP + Selenophosphoric acid + Orthophosphate (R03595, EC 2.7.9.3). Catalysed by selenide, water dikinase: SEPHS2 (106831919), SEPHS1 (106840462).
  Selenophosphoric acid <=> L-Selenocysteinyl-tRNA(Sec). O-Phosphoseryl-tRNA(Sec) + Selenophosphoric acid + H2O <=> L-Selenocysteinyl-tRNA(Sec) + 2 Orthophosphate (R08224, EC 2.9.1.2). Catalysed by O-phospho-L-seryl-tRNASec:L-selenocysteinyl-tRNA synthase: SEPSECS (106840428).
  (9Z,11E)-(13S)-13-Hydroperoxyoctadeca-9,11-dienoic acid <=> Linoleate. Linoleate + Oxygen <=> (9Z,11E)-(13S)-13-Hydroperoxyoctadeca-9,11-dienoic acid (R03626, EC 1.13.11.33). Catalysed by arachidonate 15-lipoxygenase: ALOX15 (106844159).
  Linoleate <=> Phosphatidylcholine. Phosphatidylcholine + H2O <=> 1-Acyl-sn-glycero-3-phosphocholine + Linoleate (R07064, EC 3.1.1.4). Catalysed by secretory phospholipase A2: PLA2G3, PLA2G2E, PLA2G2A, PLA2G5, PLA2G2D, PLA2G2F, PLA2G2C, PLA2G12B, PLA2G1B, LOC106845081, LOC106847166; phospholipase B1, membrane-associated: PLB1; cytosolic phospholipase A2: PLA2G4F, PLA2G4D, PLA2G4E, PLA2G4B, PLA2G4A; calcium-independent phospholipase A2: PLA2G6; HRAS-like suppressor 3: 106827942, PLAAT2, PLAAT3.
  Glutaminyl-tRNA <=> L-Glutamine. ATP + L-Glutamine + tRNA(Gln) <=> AMP + Diphosphate + Glutaminyl-tRNA (R03652, EC 6.1.1.18). Catalysed by glutaminyl-tRNA synthetase: QARS1 (106830679).
  L-Dopachrome <=> 5,6-Dihydroxyindole-2-carboxylate (R03673, EC 5.3.3.12). Catalysed by dopachrome tautomerase: DCT (106846221).

This pathway is Metabolic pathways - Equus asinus (ass).
KEGG pathway eai01100
